GCF_001421905 (apachecolab/GEM-Generation-Pipeline): Lysine metabolism
Organism: an organism or community that the file does not name
10 reactions and 7 genes.
The model file names no subsystems; reactions are grouped by the subsystem or pathway that their identifiers have in BiGG, VMH, KEGG or MetaCyc, so a group may be only a fragment of its pathway.

reaction | equation | compartment | EC | gene rule | PMID
L-aminoadipate-semialdehyde dehydrogenase (NADH) | L 2 Aminoadipate 6 semialdehyde + H2O + NAD+ -> L 2 Aminoadipate + 2 H+ + NADH | cytosol | 1.2.1.31 | - | -
2 aminoadipate transaminase | 2 Oxoadipate + L-Glutamate <-> L 2 Aminoadipate + 2-Oxoglutarate | cytosol | 2.6.1.39 | WP_156368670.1 or WP_200931095.1 | -
5-aminopentanoate:2-oxoglutarate aminotransferase | 5-Aminopentanoate + 2-Oxoglutarate <-> L-Glutamate + 5-Oxopentanoate | cytosol | 2.6.1.48 | - | -
Glutarate-semialdehyde:NAD+ oxidoreductase | H2O + NAD+ + 5-Oxopentanoate <-> Glutarate + 2 H+ + NADH | cytosol | 1.2.1.20 | WP_056142598.1 | -
Glutaryl-CoA synthetase | ATP + CoA + Glutarate -> ADP + Glutaryl-CoA mitochondria + Phosphate | cytosol | 6.2.1.6 | - | -
Glutaryl CoAdihydrolipoamide S succinyltransferase | S-Glutaryldihydrolipoamide + CoA <-> Dihydrolipoamide + Glutaryl-CoA mitochondria | cytosol | 2.3.1.61 | WP_056143373.1 or WP_056143376.1 | -
Glutaryl-CoA dehydrogenase (citosol) | FAD + Glutaryl-CoA mitochondria + H+ -> Crotonoyl-CoA + CO2 + FADH2 | cytosol | 1.3.8.6, 1.3.99.7 | WP_056137977.1 | -
D Lysine2 oxoglutarate aminotransferase | 2-Oxoglutarate + D-Lysine <-> 6-Amino-2-oxohexanoate + D-Glutamate | cytosol | - | - | -
D Amino acid dehydrogenase | FAD + H2O + D-Lysine -> 6-Amino-2-oxohexanoate + FADH2 + Ammonium | cytosol | - | WP_056146178.1 | -
2 Oxoadipatelipoamde 2 oxidoreductase decarboxylating and acceptor succinylating | 2 Oxoadipate + H+ + Lipoamide -> S-Glutaryldihydrolipoamide + CO2 | cytosol | 1.2.4.2 | WP_056143376.1 | -